Nitrogen metabolism in Alteromonas macleodii (strain Black Sea 11)
Subsystem of Path2Models BMID000000142453, a genome-scale metabolic model of Alteromonas macleodii (strain Black Sea 11). It holds 13 reactions and 12 genes.
The model assigns no subsystems; reactions are grouped by the KEGG pathway of their KEGG reaction, so a group may be only a fragment of its pathway. Arrows are two-way because the pipeline did not curate directions.

1. L-Glutamate:ammonia ligase (ADP-forming), EC 6.3.1.2
   H(+) + L-glutamine zwitterion + ADP + phosphate ⇌ NH4(+) + ATP + L-glutamate  (intracellular)
   Genes: AMBLS11_14840 or AMBLS11_13040
   KEGG R00253

2. L-Glutamate:NADP+ oxidoreductase (transaminating), EC 1.4.1.13
   H(+) + 2-oxoglutarate + L-glutamine zwitterion + NADPH ⇌ NADP(+) + 2 L-glutamate  (intracellular)
   Genes: AMBLS11_14615 or AMBLS11_14620 or AMBLS11_08575 or AMBLS11_09380 or AMBLS11_05760
   KEGG R00114

3. L-glutamate:NAD+ oxidoreductase (transaminating), EC 1.4.1.14
   H(+) + NADH(2-) + 2-oxoglutarate + L-glutamine zwitterion ⇌ NAD(+) + 2 L-glutamate  (intracellular)
   Genes: AMBLS11_14615 or AMBLS11_14620 or AMBLS11_08575 or AMBLS11_09380 or AMBLS11_05760
   KEGG R00093

4. L-glutamate:NAD+ oxidoreductase (deaminating), EC 1.4.1.2, 1.4.1.3, 1.4.1.4
   H2O + NAD(+) + L-glutamate ⇌ H(+) + NADH(2-) + NH4(+) + 2-oxoglutarate  (intracellular)
   Genes: AMBLS11_09380 or AMBLS11_08575 or AMBLS11_14615 or AMBLS11_14620
   KEGG R00243

5. L-Glutamate:NADP+ oxidoreductase (deaminating), EC 1.4.1.13, 1.4.1.2, 1.4.1.3, 1.4.1.4
   H2O + NADP(+) + L-glutamate ⇌ H(+) + NH4(+) + 2-oxoglutarate + NADPH  (intracellular)
   Genes: AMBLS11_08575 or AMBLS11_09380 or AMBLS11_14615 or AMBLS11_14620
   KEGG R00248

6. NIRBD-RXN.c, EC 1.6.6.-, 1.7.1.4
   5 H(+) + 3 NADH(2-) + nitrite ⇌ NH4(+) + 2 H2O + 3 NAD(+)  (intracellular)
   Genes: AMBLS11_02960 or AMBLS11_02965
   KEGG R00787

7. Nitrite reductase (NAD(P)H), EC 1.7.1.4
   5 H(+) + nitrite + 3 NADPH ⇌ NH4(+) + 2 H2O + 3 NADP(+)  (intracellular)
   Genes: AMBLS11_02960 or AMBLS11_02965
   KEGG R00789

8. Reduced flavodoxin:dinitrogen oxidoreductase (ATP-hydrolysing), EC 1.19.6.1
   H2O + ATP + 6 a reduced flavodoxin + dinitrogen ⇌ 2 NH4(+) + 6 an oxidized flavodoxin + ADP + phosphate  (intracellular)
   Genes: AMBLS11_10480
   KEGG R05186

9. reduced ferredoxin:dinitrogen oxidoreductase (ATP-hydrolysing), EC 1.18.6.1
   8 H(+) + 8 reduced ferredoxin + 16 H2O + 16 ATP + dinitrogen ⇌ 2 NH4(+) + 8 oxidized ferredoxin + 16 ADP + 16 phosphate + H2  (intracellular)
   Genes: AMBLS11_10480
   KEGG R05185

10. Ammonia:ferredoxin oxidoreductase, EC 1.7.7.1
   7 H(+) + nitrite + 6 reduced ferredoxin ⇌ NH4(+) + 6 oxidized ferredoxin + 2 H2O  (intracellular)
   Genes: AMBLS11_02960 or AMBLS11_02965
   KEGG R00790

11. ammonia:ferricytochrome-c oxidoreductase, EC 1.7.2.2
   6 H(+) + nitrite + 6 ferrocytochrome c ⇌ NH4(+) + 2 H2O + 6 ferricytochrome c  (intracellular)
   Genes: AMBLS11_02960 or AMBLS11_02965
   KEGG R05712

12. carbonate hydro-lyase (carbon-dioxide-forming), EC 1.6.5.4, 4.2.1.1
   H(+) + bicarbonate ⇌ CO(2) + H2O  (intracellular)
   Genes: AMBLS11_05135
   KEGG R00132, R10092

13. Cyanate C-N-lyase, EC 4.2.1.104
   H(+) + CO(2) + carbamate ⇌ H(+) + isocyanic acid + bicarbonate  (intracellular)
   Genes: AMBLS11_06955
   KEGG R03546